# Cardiolipin Biosynthesis CL(12:0/i-17:0/i-18:0/i-19:0) (SMP0303013)

Organism: Mus musculus
Category: Metabolite Pathway / Metabolic

## Reactions among these elements
1. Dihydroxyacetone phosphate + NADH => Glycerol 3-phosphate + NAD; catalysed by Glycerol-3-phosphate dehydrogenase [NAD(+)], cytoplasmic (Gpd1)
2. Lauroyl-CoA + Glycerol 3-phosphate => Coenzyme A + LysoPA(12:0/0:0); catalysed by Glycerol-3-phosphate acyltransferase (Gpam), glycerol-3-phosphate acyltransferase

## Proteins
Glycerol-3-phosphate dehydrogenase [NAD(+)], cytoplasmic (Gpd1, P13707); Glycerol-3-phosphate dehydrogenase [NAD(+)], cytoplasmic (Gpd1, Q5DTS5); 1-Acyl-sn-glycerol-3-phosphate acyltransferase epsilon (Agpat5, Q9D1E8); 1-acyl-sn-glycerol-3-phosphate acyltransferase epsilon (Agpat5, Q8CGN6); Phosphatidate cytidylyltransferase 2 (Cds2, Q99L43); Phosphatidate cytidylyltransferase 2 (Cds2, Q6NSU1); CDP-diacylglycerol--glycerol-3-phosphate 3-phosphatidyltransferase, mitochondrial (Pgs1, Q8BHF7); CDP-diacylglycerol--glycerol-3-phosphate 3-phosphatidyltransferase, mitochondrial (Pgs1, Q8R4R7); Phosphatidylglycerophosphatase and protein-tyrosine phosphatase 1 (Ptpmt1, Q66GT5); Phosphatidylglycerophosphatase and protein-tyrosine phosphatase 1 (Ptpmt1, Q9D622); Glycerol-3-phosphate acyltransferase; Cardiolipin synthase

## Genes in the diagram
Gpam, Crls1

## Metabolites
CDP-DG(i-18:0/i-19:0); Coenzyme A; Cytidine monophosphate; Cytidine triphosphate; Dihydroxyacetone phosphate; Glycerol 3-phosphate; Hydrogen Ion; Isoheptadecanoyl-CoA; Lauroyl-CoA; LysoPA(12:0/0:0); NAD; NADH; PG(16:0/16:0); Phosphate; Pyrophosphate; Water

## Summary
Cardiolipin (CL) is an important component of the inner mitochondrial membrane where it constitutes about 20% of the total lipid composition. It is essential for the optimal function of numerous enzymes that are involved in mitochondrial energy metabolism (Wikipedia). Cardiolipin biosynthesis occurs mainly in the mitochondria, but there also exists an alternative synthesis route for CDP-diacylglycerol that takes place in the endoplasmic reticulum. This second route may supplement this pathway. All membrane-localized enzymes are coloured dark green in the image. First, dihydroxyacetone phosphate (or glycerone phosphate) from glycolysis is used by the cytosolic enzyme glycerol-3-phosphate dehydrogenase [NAD(+)] to synthesize sn-glycerol 3-phosphate. Second, the mitochondrial outer membrane enzyme glycerol-3-phosphate acyltransferase esterifies an acyl-group to the sn-1 position of sn-glycerol 3-phosphate to form 1-acyl-sn-glycerol 3-phosphate (lysophosphatidic acid or LPA). Third, the enzyme 1-acyl-sn-glycerol-3-phosphate acyltransferase converts LPA into phosphatidic acid (PA or 1,2-diacyl-sn-glycerol 3-phosphate) by esterifying an acyl-group to the sn-2 position of the glycerol backbone. PA is then transferred to the inner mitochondrial membrane to continue cardiolipin synthesis. Fourth, magnesium-dependent phosphatidate cytidylyltransferase catalyzes the conversion of PA into CDP-diacylglycerol. Fifth, CDP-diacylglycerol--glycerol-3-phosphate 3-phosphatidyltransferase synthesizes phosphatidylglycerophosphate (PGP). Sixth, phosphatidylglycerophosphatase and protein-tyrosine phosphatase dephosphorylates PGP to form phosphatidylglycerol (PG). Last, cardiolipin synthase catalyzes the synthesis of cardiolipin by transferring a phosphatidyl group from a second CDP-diacylglycerol to PG. It requires a divalent metal cation cofactor.

## References
PMID 3027100, PMID 3755721, PMID 3015943, PMID 1721057, PMID 16682971, PMID 16141072